# Lysine biosynthesis - Corynebacterium diphtheriae 241
KEGG pathway cdp00300
Organism: Corynebacterium diphtheriae 241 (Prokaryotes > Bacteria > Actinomycetota > Corynebacterium)
Projected from a reference pathway through KEGG orthologs, so not all of it need apply to this organism.
Class: Metabolism > Amino acid metabolism

## Lysine biosynthesis, succinyl-DAP pathway, aspartate => lysine (module M00016, complete in this genome)
1) L-Aspartate => 4-Phospho-L-aspartate. ATP + L-Aspartate <=> ADP + 4-Phospho-L-aspartate (R00480, EC 2.7.2.4). Catalysed by aspartate kinase: lysC (CD241_0230).
2) 4-Phospho-L-aspartate => L-Aspartate 4-semialdehyde. L-Aspartate 4-semialdehyde + Orthophosphate + NADP+ <=> 4-Phospho-L-aspartate + NADPH + H+ (R02291, EC 1.2.1.11). Catalysed by aspartate-semialdehyde dehydrogenase: CD241_0232.
3) L-Aspartate 4-semialdehyde => (2S,4S)-4-Hydroxy-2,3,4,5-tetrahydrodipicolinate. L-Aspartate 4-semialdehyde + Pyruvate <=> (2S,4S)-4-Hydroxy-2,3,4,5-tetrahydrodipicolinate + H2O (R10147, EC 4.3.3.7). Catalysed by 4-hydroxy-tetrahydrodipicolinate synthase: CD241_0449, dapA1 (CD241_1410).
4) (2S,4S)-4-Hydroxy-2,3,4,5-tetrahydrodipicolinate => 2,3,4,5-Tetrahydrodipicolinate. 2,3,4,5-Tetrahydrodipicolinate + NAD+ + H2O <=> (2S,4S)-4-Hydroxy-2,3,4,5-tetrahydrodipicolinate + NADH + H+ (R04198, EC 1.17.1.8). Catalysed by 4-hydroxy-tetrahydrodipicolinate reductase: dapB (CD241_1412). Alternatively: 2,3,4,5-Tetrahydrodipicolinate + NADP+ + H2O <=> (2S,4S)-4-Hydroxy-2,3,4,5-tetrahydrodipicolinate + NADPH + H+ (R04199, EC 1.17.1.8). Catalysed by 4-hydroxy-tetrahydrodipicolinate reductase: dapB.
5) 2,3,4,5-Tetrahydrodipicolinate => N-Succinyl-2-L-amino-6-oxoheptanedioate. Succinyl-CoA + 2,3,4,5-Tetrahydrodipicolinate + H2O <=> CoA + N-Succinyl-2-L-amino-6-oxoheptanedioate (R04365, EC 2.3.1.117). Catalysed by 2,3,4,5-tetrahydropyridine-2,6-dicarboxylate N-succinyltransferase: dapD (CD241_0887), CD241_0889.
6) N-Succinyl-2-L-amino-6-oxoheptanedioate <=> N-Succinyl-LL-2,6-diaminoheptanedioate. N-Succinyl-LL-2,6-diaminoheptanedioate + 2-Oxoglutarate <=> N-Succinyl-2-L-amino-6-oxoheptanedioate + L-Glutamate (R04475, EC 2.6.1.17). Catalysed by acetylornithine/N-succinyldiaminopimelate aminotransferase: argD (CD241_1101).
7) N-Succinyl-LL-2,6-diaminoheptanedioate => LL-2,6-Diaminoheptanedioate. N-Succinyl-LL-2,6-diaminoheptanedioate + H2O <=> Succinate + LL-2,6-Diaminoheptanedioate (R02734, EC 3.5.1.18). Catalysed by succinyl-diaminopimelate desuccinylase: dapE (CD241_0890).
8) LL-2,6-Diaminoheptanedioate <=> meso-2,6-Diaminoheptanedioate (R02735, EC 5.1.1.7). Catalysed by diaminopimelate epimerase: dapF (CD241_1388).
9) meso-2,6-Diaminoheptanedioate => L-Lysine. meso-2,6-Diaminoheptanedioate <=> L-Lysine + CO2 (R00451, EC 4.1.1.20). Catalysed by diaminopimelate decarboxylase: lysA (CD241_0944).

## Further reactions
  meso-2,6-Diaminoheptanedioate => UDP-N-acetylmuramoyl-L-alanyl-gamma-D-glutamyl-meso-2,6-diaminopimelate. ATP + UDP-N-acetylmuramoyl-L-alanyl-D-glutamate + meso-2,6-Diaminoheptanedioate <=> ADP + Orthophosphate + UDP-N-acetylmuramoyl-L-alanyl-gamma-D-glutamyl-meso-2,6-diaminopimelate (R02788, EC 6.3.2.13). Catalysed by UDP-N-acetylmuramoyl-L-alanyl-D-glutamate--2,6-diaminopimelate ligase: murE (CD241_1539).
  UDP-N-acetylmuramoyl-L-alanyl-gamma-D-glutamyl-meso-2,6-diaminopimelate => UDP-N-acetylmuramoyl-L-alanyl-D-glutamyl-6-carboxy-L-lysyl-D-alanyl-D-alanine. ATP + UDP-N-acetylmuramoyl-L-alanyl-gamma-D-glutamyl-meso-2,6-diaminopimelate + D-Alanyl-D-alanine <=> ADP + Orthophosphate + UDP-N-acetylmuramoyl-L-alanyl-D-glutamyl-6-carboxy-L-lysyl-D-alanyl-D-alanine (R04617, EC 6.3.2.10). Catalysed by UDP-N-acetylmuramoyl-tripeptide--D-alanyl-D-alanine ligase: murF (CD241_1538).
  L-Homoserine <=> L-Aspartate 4-semialdehyde. L-Homoserine + NAD+ <=> L-Aspartate 4-semialdehyde + NADH + H+ (R01773, EC 1.1.1.3). Catalysed by homoserine dehydrogenase: hom (CD241_0945).
  L-Homoserine <=> L-Aspartate 4-semialdehyde. L-Homoserine + NADP+ <=> L-Aspartate 4-semialdehyde + NADPH + H+ (R01775, EC 1.1.1.3). Catalysed by homoserine dehydrogenase: hom.

## Modules complete in this genome
  Lysine biosynthesis, succinyl-DAP pathway, aspartate => lysine (M00016)
